# Streptomycin biosynthesis - Brevundimonas sp. GW460-12-10-14-LB2
KEGG pathway brg00521
Organism: Brevundimonas sp. GW460-12-10-14-LB2 (Prokaryotes > Bacteria > Alphaproteobacteria > Brevundimonas)
The steps and any description are KEGG's general ones. This genome's genes are matched to them by orthology.
Class: Metabolism > Biosynthesis of other secondary metabolites

Streptomycin is an aminocyclitol-aminoglycoside antibiotic produced by Streptomyces griseus. Streptomycin consists of aminocyclitol (streptidine), 6-deoxyhexose (streptose), and N-methyl-L-glucosamine moieties, which are formed by independent biosynthetic pathways. All of the moieties are derived from D-glucose. The streptidine moiety is synthesized via myo-inositol, which is then oxidized at C-1 and transaminated to give scyllo-inosamine. After phosphorylation, the compound is transamidinated by arginine. The same procedure is repeated at the C-3 position. The streptose moiety is made from D-glucose via a dTDP-glucose pathway. The exact biosynthetic route for the N-methyl-L-glucosamine moiety is unknown, though the biosynthetic gene cluster have been proposed.

## Reactions
  D-Glucose 1-phosphate <=> D-Glucose 6-phosphate (R08639, EC 5.4.2.2). Catalysed by phosphoglucomutase: A4249_00035; phosphomannomutase / phosphoglucomutase: A4249_13075.
  1D-myo-Inositol 3-phosphate => myo-Inositol. 1D-myo-Inositol 3-phosphate + H2O <=> myo-Inositol + Orthophosphate (R01187, EC 3.1.3.25). Catalysed by myo-inositol-1(or 4)-monophosphatase: A4249_08840, A4249_09205.
